Phenylalanine metabolism in Bifidobacterium longum NCC2705
Subsystem of AGORA 1.03 Bifidobacterium longum NCC2705, a genome-scale metabolic model of Bifidobacterium longum NCC2705. It holds 11 reactions and 11 genes.

- D-Erythrose 4-phosphate + Water + Phosphoenolpyruvate → 2-Dehydro-3-deoxy-D-arabino-heptonate 7-phosphate + hydrogenphosphate in the cytosol. 3-deoxy-D-arabino-heptulosonate 7-phosphate synthetase (EC 2.5.1.54), encoded by 206672.9.peg.1057 and 206672.9.peg.1059.
- 2-Dehydro-3-deoxy-D-arabino-heptonate 7-phosphate → 3-Dehydroquinate + hydrogenphosphate in the cytosol. 3-dehydroquinate synthase (EC 4.2.3.4), encoded by 206672.9.peg.572.
- 3-Dehydroquinate → 3-Dehydroshikimate + Water in the cytosol. 3-dehydroquinate dehydratase, irreversible (EC 4.2.1.10), encoded by 206672.9.peg.571.
- 3-Dehydroshikimate + proton + Nicotinamide adenine dinucleotide phosphate - reduced ⇌ Nicotinamide adenine dinucleotide phosphate + Shikimate in the cytosol. shikimate dehydrogenase (EC 1.1.1.25, 1.1.1.282), encoded by 206672.9.peg.403.
- ATP + Shikimate → ADP + proton + Shikimate 5-phosphate in the cytosol. shikimate kinase (EC 2.7.1.71), encoded by 206672.9.peg.572.
- Phosphoenolpyruvate + Shikimate 5-phosphate ⇌ 5-O-(1-Carboxyvinyl)-3-phosphoshikimate + hydrogenphosphate in the cytosol. 3-phosphoshikimate 1-carboxyvinyltransferase (EC 2.5.1.19), encoded by 206672.9.peg.673.
- 5-O-(1-Carboxyvinyl)-3-phosphoshikimate → chorismate + hydrogenphosphate in the cytosol. chorismate synthase (EC 4.2.3.5), encoded by 206672.9.peg.574.
- chorismate → Prephenate in the cytosol. chorismate mutase (EC 5.4.99.5), encoded by 206672.9.peg.1139.
- L-Arogenate + Oxaloacetate ⇌ L-aspartate(1-) + Prephenate in the cytosol. L-arogenate:2-oxoglutarate aminotransferase, encoded by 206672.9.peg.484.
- proton + Prephenate → carbon dioxide + Water + keto-phenylpyruvate in the cytosol. prephenate dehydratase (EC 4.2.1.51, 4.2.1.91), encoded by 206672.9.peg.241.
- 2-Oxoglutarate + L-phenylalanine ⇌ L-glutamate(1-) + keto-phenylpyruvate in the cytosol. Phenylalanine Transaminase (EC 2.6.1.1, 2.6.1.5, 2.6.1.57), encoded by 206672.9.peg.145.